Arginine and proline metabolism in an organism or community that the file does not name
Subsystem of Aliivibrio_sp_A2_bc49_testmultiplegenomes (TheMEMOLab/SalmonMicrobialGenomeAtlas_SMGA), a genome-scale metabolic model of an organism or community that the file does not name. It holds 23 reactions and 28 genes.

1. 5-deoxyadenosine nuclosidase (5DOAN)
   5-Deoxyadenosine + Water → 5-deoxyribose + Adenine  (cytosol)

2. acetylglutamate kinase (ACGK), EC 2.7.2.8
   N-acetyl-L-glutamate(2-) + ATP → N-acetyl-L-gamma-glutamyl phosphate(3-) + ADP  (cytosol)
   Genes: Aliivibrio_sp._A2_bc49__testmultiplegenomes.RAST.CDS.2692

3. Arginine deiminase (ARGDA)
   L-arginine + Water → L-citrulline + Ammonium  (cytosol)
   Genes: Aliivibrio_sp._A2_bc49__testmultiplegenomes.RAST.CDS.2010

4. arginine decarboxylase (ARGDC), EC 4.1.1.19
   L-arginine + proton → agmatinium(2+) + Carbon dioxide  (cytosol)
   Genes: Aliivibrio_sp._A2_bc49__testmultiplegenomes.RAST.CDS.3782

5. agmatinase (AGMT), EC 3.5.3.11
   agmatinium(2+) + Water → Putrescine + Urea  (cytosol)
   Genes: Aliivibrio_sp._A2_bc49__testmultiplegenomes.RAST.CDS.3781

6. carboxyspermidine:NADP+ oxidoreductase (CSPMDDH), EC 1.5.1.43
   L-Aspartate 4-semialdehyde + Nicotinamide adenine dinucleotide phosphate - reduced + Putrescine ⇌ Carboxyspermidine + Water + Nicotinamide adenine dinucleotide phosphate  (cytosol)
   Genes: Aliivibrio_sp._A2_bc49__testmultiplegenomes.RAST.CDS.648

7. carboxyspermidine decarboxylase (CSPMDDC), EC 4.1.1, 4.1.1.96
   Carboxyspermidine + 2 proton → Carbon dioxide + Spermidine  (cytosol)
   Genes: Aliivibrio_sp._A2_bc49__testmultiplegenomes.RAST.CDS.649

8. Spermidine acetyltransferase (SPMDAT1), EC 2.3.1.57
   Acetyl-CoA + Spermidine → N(1)-acetylspermidinium(2+) + Coenzyme A + proton  (cytosol)
   Genes: Aliivibrio_sp._A2_bc49__testmultiplegenomes.RAST.CDS.3215

9. Spermidine acetyltransferase (N8) (SPMDAT2), EC 2.3.1.57, 2.6.1.29
   Acetyl-CoA + Spermidine → Coenzyme A + proton + N(8)-acetylspermidinium(2+)  (cytosol)
   Genes: Aliivibrio_sp._A2_bc49__testmultiplegenomes.RAST.CDS.3215

10. urease (UREA), EC 3.5.1.5
   Water + 2 proton + Urea → Carbon dioxide + 2 Ammonium  (cytosol)
   Genes: (Aliivibrio_sp._A2_bc49__testmultiplegenomes.RAST.CDS.1730 and Aliivibrio_sp._A2_bc49__testmultiplegenomes.RAST.CDS.1724 and Aliivibrio_sp._A2_bc49__testmultiplegenomes.RAST.CDS.1729 and Aliivibrio_sp._A2_bc49__testmultiplegenomes.RAST.CDS.1728) or (Aliivibrio_sp._A2_bc49__testmultiplegenomes.RAST.CDS.1725 and Aliivibrio_sp._A2_bc49__testmultiplegenomes.RAST.CDS.1726 and Aliivibrio_sp._A2_bc49__testmultiplegenomes.RAST.CDS.1727)

11. Arginine succinyltransferase (AST), EC 2.3.1.109
   L-arginine + Succinyl-CoA → Coenzyme A + proton + N2-Succinyl-L-arginine  (cytosol)
   Genes: Aliivibrio_sp._A2_bc49__testmultiplegenomes.RAST.CDS.2714

12. Succinylarginine dihydrolase (SADH), EC 3.5.3.23
   2 Water + 2 proton + N2-Succinyl-L-arginine → Carbon dioxide + 2 Ammonium + N2-Succinyl-L-ornithine  (cytosol)
   Genes: Aliivibrio_sp._A2_bc49__testmultiplegenomes.RAST.CDS.3807

13. Succinylornithine transaminase (SOTA), EC 2.6.1.81
   2-Oxoglutarate + N2-Succinyl-L-ornithine → L-glutamate + N2-Succinyl-L-glutamate 5-semialdehyde  (cytosol)
   Genes: Aliivibrio_sp._A2_bc49__testmultiplegenomes.RAST.CDS.2713

14. glutamate 5-kinase (GLU5K), EC 2.7.2.11
   ATP + L-glutamate → ADP + L-Glutamate 5-phosphate  (cytosol)
   Genes: Aliivibrio_sp._A2_bc49__testmultiplegenomes.RAST.CDS.1641

15. Glutamate-5-semialdehyde dehydrogenase, reversible (G5SDr)
   L-Glutamate 5-phosphate + proton + Nicotinamide adenine dinucleotide phosphate - reduced ⇌ L-Glutamate 5-semialdehyde + Nicotinamide adenine dinucleotide phosphate + hydrogenphosphate  (cytosol)
   Genes: Aliivibrio_sp._A2_bc49__testmultiplegenomes.RAST.CDS.1640

16. Succinylglutamic semialdehyde dehydrogenase (SGSAD), EC 1.2.1.71
   Water + Nicotinamide adenine dinucleotide + N2-Succinyl-L-glutamate 5-semialdehyde → 2 proton + Nicotinamide adenine dinucleotide - reduced + N2-Succinyl-L-glutamate  (cytosol)
   Genes: Aliivibrio_sp._A2_bc49__testmultiplegenomes.RAST.CDS.2715

17. Succinylglutamate desuccinylase (SGDS), EC 3.5.1.96
   Water + N2-Succinyl-L-glutamate → L-glutamate + Succinate  (cytosol)
   Genes: Aliivibrio_sp._A2_bc49__testmultiplegenomes.RAST.CDS.1111

18. Creatinine iminohydrolase (CRTNIH)
   creatinine + Water + proton ⇌ N-Methylhydantoin + Ammonium  (cytosol)
   Genes: Aliivibrio_sp._A2_bc49__testmultiplegenomes.RAST.CDS.1870

19. 2-dehydro-3-deoxy-phosphogluconate aldolase (DDPGA), EC 4.1.3.16, 4.1.3.42
   4-hydroxy-2-oxoglutarate(2-) ⇌ glyoxylate + Pyruvate  (cytosol)
   Genes: (Aliivibrio_sp._A2_bc49__testmultiplegenomes.RAST.CDS.2337 or Aliivibrio_sp._A2_bc49__testmultiplegenomes.RAST.CDS.1099) and (Aliivibrio_sp._A2_bc49__testmultiplegenomes.RAST.CDS.1099 or Aliivibrio_sp._A2_bc49__testmultiplegenomes.RAST.CDS.2337)

20. methylthioadenosine nucleosidase (MTAN), EC 3.2.2.16, 3.2.2.9
   5-Methylthioadenosine + Water → 5-Methylthio-D-ribose + Adenine  (cytosol)
   Genes: Aliivibrio_sp._A2_bc49__testmultiplegenomes.RAST.CDS.151 and Aliivibrio_sp._A2_bc49__testmultiplegenomes.RAST.CDS.151

21. L-ProlineNADP+ 5-oxidoreductase (P5CRyr)
   Nicotinamide adenine dinucleotide phosphate + L-proline ⇌ 1-Pyrroline-5-carboxylate + 2 proton + Nicotinamide adenine dinucleotide phosphate - reduced  (cytosol)
   Genes: Aliivibrio_sp._A2_bc49__testmultiplegenomes.RAST.CDS.1989

22. L-ProlineNAD+ 5-Oxidoreductase (PRO1x), EC 1.5.1.2, 1.5.99.8
   Nicotinamide adenine dinucleotide + L-proline → 1-Pyrroline-5-carboxylate + 2 proton + Nicotinamide adenine dinucleotide - reduced  (cytosol)
   Genes: Aliivibrio_sp._A2_bc49__testmultiplegenomes.RAST.CDS.1989

23. Proline Dehydrogenase (PROD2), EC 1.5.-.-, 1.5.99.8
   Flavin adenine dinucleotide oxidized + L-proline → 1-Pyrroline-5-carboxylate + Flavin adenine dinucleotide reduced + proton  (cytosol)
   Genes: Aliivibrio_sp._A2_bc49__testmultiplegenomes.RAST.CDS.3773 or Aliivibrio_sp._A2_bc49__testmultiplegenomes.RAST.CDS.3772